# Methane metabolism - Burkholderia thailandensis USAMRU Malaysia #20
KEGG pathway bthm00680
Organism: Burkholderia thailandensis USAMRU Malaysia #20 (Prokaryotes > Bacteria > Betaproteobacteria > Burkholderia)
Derived from the reference map by orthology, which does not show that the pathway is active here.
Only part of this genome's gene assignments is listed here.
Class: Metabolism > Energy metabolism

[Serine biosynthesis, glycerate-3P => serine (module M00020, complete in this genome)]
1. 3-Phospho-D-glycerate => 3-Phosphonooxypyruvate. 3-Phospho-D-glycerate + NAD+ <=> 3-Phosphonooxypyruvate + NADH + H+ (R01513, EC 1.1.1.95). Catalysed by D-3-phosphoglycerate dehydrogenase / 2-oxoglutarate reductase: BTRA_2895, BTRA_3774, BTRA_647.
2. 3-Phosphonooxypyruvate => O-Phospho-L-serine. O-Phospho-L-serine + 2-Oxoglutarate <=> 3-Phosphonooxypyruvate + L-Glutamate (R04173, EC 2.6.1.52). Catalysed by phosphoserine aminotransferase: serC (BTRA_1552), serC (BTRA_1930).
3. O-Phospho-L-serine => L-Serine. O-Phospho-L-serine + H2O <=> L-Serine + Orthophosphate (R00582, EC 3.1.3.3). Catalysed by phosphoserine phosphatase: serB (BTRA_2222), BTRA_5202.

[Formaldehyde assimilation, xylulose monophosphate pathway (module M00344, partly present)]
1. Formaldehyde => Glycerone. Reaction R01440.
2. Glycerone => Glycerone phosphate. Reaction R01011.
3. Glycerone phosphate <=> D-Fructose 1,6-bisphosphate. D-Fructose 1,6-bisphosphate <=> Glycerone phosphate + D-Glyceraldehyde 3-phosphate (R01068, EC 4.1.2.13). Catalysed by fructose-bisphosphate aldolase, class II: fba (BTRA_3351).
4. D-Fructose 1,6-bisphosphate => D-Fructose 6-phosphate. D-Fructose 1,6-bisphosphate + H2O <=> D-Fructose 6-phosphate + Orthophosphate (R00762, EC 3.1.3.11). Catalysed by fructose-1,6-bisphosphatase I: BTRA_1509.

[Further reactions]
* Glycine => L-Serine. 5,10-Methylenetetrahydrofolate + Glycine + H2O <=> Tetrahydrofolate + L-Serine (R00945, EC 2.1.2.1). Catalysed by glycine hydroxymethyltransferase: BTRA_1278, glyA2 (BTRA_3816).
* 2-Phospho-D-glycerate <=> Phosphoenolpyruvate. 2-Phospho-D-glycerate <=> Phosphoenolpyruvate + H2O (R00658, EC 4.2.1.11). Catalysed by enolase 1/2/3: eno (BTRA_1819).
* Phosphoenolpyruvate => Oxaloacetate. Orthophosphate + Oxaloacetate <=> H2O + Phosphoenolpyruvate + CO2 (R00345, EC 4.1.1.31). Catalysed by phosphoenolpyruvate carboxylase: BTRA_3147.
* Oxaloacetate => (S)-Malate. (S)-Malate + NAD+ <=> Oxaloacetate + NADH + H+ (R00342, EC 1.1.1.37). Catalysed by malate dehydrogenase: mdh (BTRA_4065), mdh (BTRA_5712).
* Acetate <=> Acetyl phosphate. ATP + Acetate <=> ADP + Acetyl phosphate (R00315, EC 2.7.2.1). Catalysed by acetate kinase: ackA (BTRA_5469).
* Acetyl phosphate <=> Acetyl-CoA. Acetyl-CoA + Orthophosphate <=> CoA + Acetyl phosphate (R00230, EC 2.3.1.8). Catalysed by phosphate acetyltransferase: BTRA_5470.
* Acetate <=> Acetyl-CoA. ATP + Acetate + CoA <=> AMP + Diphosphate + Acetyl-CoA (R00235, EC 6.2.1.1). Catalysed by acetyl-CoA synthetase: BTRA_2688, BTRA_3710, BTRA_3880, acs (BTRA_4686).
* (2R)-3-Sulfolactate => 3-Sulfopyruvate. (2R)-3-Sulfolactate + NAD+ <=> 3-Sulfopyruvate + NADH + H+ (R07136, EC 1.1.1.37). Catalysed by malate dehydrogenase: mdh.
* D-Fructose 6-phosphate => D-Fructose 1,6-bisphosphate. ATP + D-Fructose 6-phosphate <=> ADP + D-Fructose 1,6-bisphosphate (R00756, EC 2.7.1.11). Catalysed by 6-phosphofructokinase 2: BTRA_5468.
* L-Serine => 5,10-Methylenetetrahydromethanopterin. L-Serine + 5,6,7,8-Tetrahydromethanopterin <=> 5,10-Methylenetetrahydromethanopterin + Glycine + H2O (R09099, EC 2.1.2.1). Catalysed by glycine hydroxymethyltransferase: BTRA_1278, glyA2.
* 2-Phospho-D-glycerate <=> 3-Phospho-D-glycerate (R01518, EC 5.4.2.11). Catalysed by 2,3-bisphosphoglycerate-dependent phosphoglycerate mutase: gpmA (BTRA_164); 2,3-bisphosphoglycerate-dependent phosphoglycerate mutase: BTRA_1144.
* Formate => CO2. Formate + NAD+ <=> H+ + CO2 + NADH (R00519, EC 1.17.1.9). Catalysed by formate dehydrogenase major subunit: BTRA_1528, BTRA_3493, BTRA_3494; formate dehydrogenase iron-sulfur subunit: BTRA_1529, fdxH (BTRA_3495); formate dehydrogenase subunit delta: BTRA_1527.
* Pyruvate => Phosphoenolpyruvate. ATP + Pyruvate + H2O <=> AMP + Phosphoenolpyruvate + Orthophosphate (R00199, EC 2.7.9.2). Catalysed by pyruvate, water dikinase: ppsA (BTRA_2011).
* Formaldehyde => Formate. Formaldehyde + NAD+ + H2O <=> Formate + NADH + H+ (R00604, EC 1.2.1.46). Catalysed by glutathione-independent formaldehyde dehydrogenase: fdhA (BTRA_3814).
* S-(Hydroxymethyl)glutathione => S-Formylglutathione. S-(Hydroxymethyl)glutathione + NAD+ <=> S-Formylglutathione + NADH + H+ (R06983, EC 1.1.1.284). Catalysed by S-(hydroxymethyl)glutathione dehydrogenase / alcohol dehydrogenase: BTRA_3330.
* S-Formylglutathione => Formate. S-Formylglutathione + H2O <=> Formate + Glutathione (R00527, EC 3.1.2.12). Catalysed by S-formylglutathione hydrolase: fghA (BTRA_3329).

[Modules complete in this genome]
* Serine biosynthesis, glycerate-3P => serine (M00020)
